AGORA2 Bacillus cereus HuA2 4: Plant polysaccharide degradation
Organism: Bacillus cereus HuA2 4
5 reactions and 4 genes.

reaction | equation | compartment | EC | gene rule | PMID
ABGAFT: UDP-apiose:apigenin 7-O-beta-D-glucoside 2-O-beta-D-apiofuranosyltransferase | Apigenin 7-O-beta-D-glucoside + UDP-apiose ⇌ Apigenin 7-O-[beta-D-apiosyl-(1->2)-beta-D-glucoside] + H+ + UDP | cytosol | - | IG7_RS20765 | -
KESTOASEe: Beta-2-1 fructan degradation, extracellular | 2 H2O + Kestose (2 fru, 1 glc inulin-type fructo-oligosaccharide) → 2 D-Fructose + D-glucose | extracellular space | 3.2.1.65 | - | -
KESTOPTASEe: Beta-2-1 fructan degradation, extracellular | 4 H2O + Kestopentaose (4 fru, 1 glc inulin-type fructo-oligosaccharide) → 4 D-Fructose + D-glucose | extracellular space | 3.2.1.65 | - | -
KESTOTTRASEe: Beta-2-1 fructan degradation, extracellular | 3 H2O + Kestotetraose (3 fru, 1 glc inulin-type fructo-oligosaccharide) → 3 D-Fructose + D-glucose | extracellular space | 3.2.1.65 | - | -
SUCR: sucrose hydrolyzing enzyme | H2O + Sucrose → D-Fructose + D-glucose | cytosol | 3.2.1.26 | WP_002142990.1 or WP_002140237.1 or IG7_RS18750 | -

Genes: IG7_RS20765, WP_002142990.1, WP_002140237.1, IG7_RS18750